One subsystem of filtered-Reactions.tbl (DriesClose/Validation-PaRMMoSaHN), a genome-scale metabolic model of an organism or community that the file does not name: 3 reactions and 3 genes.

- H2O + NAD + Saccharopine <=> H+ + NADH + 2-Oxoglutarate + L-Lysine in the cytosol. N6-(L-1,3-Dicarboxypropyl)-L-lysine:NAD+ oxidoreductase (L-lysine-forming) (EC 1.5.1.7), encoded by OCPOBL_11135.
- 2-Oxoglutarate + L-2-Aminoadipate <=> L-Glutamate + 2-Oxoadipate in the cytosol. L-2-Aminoadipate:2-oxoglutarate aminotransferase (EC 2.6.1.39), encoded by OCPOBL_06620 or OCPOBL_06625.
- H2O + NADP + Saccharopine <=> H+ + L-Glutamate + NADPH + 2-Aminoadipate 6-semialdehyde in the cytosol. N6-(L-1,3-Dicarboxypropyl)-L-lysine:NADP+ oxidoreductase (EC 1.5.1.10), encoded by OCPOBL_11135.

Subsystem: L-lysine biosynthesis IV